Path2Models BMID000000140596: Tyrosine metabolism
Organism: Olsenella uli (strain ATCC 49627 / DSM 7084 / CIP 109912 / JCM 12494 / VPI D76D-27C)
6 reactions and 7 genes.
The model assigns no subsystems; reactions are grouped by the KEGG pathway of their KEGG reaction, so a group may be only a fragment of its pathway. Arrows are two-way because the pipeline did not curate directions.

- 2-oxoglutarate + L-tyrosine zwitterion <-> 3-(4-hydroxyphenyl)pyruvate + L-glutamate in the intracellular. L-tyrosine:2-oxoglutarate aminotransferase (EC 2.6.1.1, 2.6.1.5, 2.6.1.57, 2.6.1.9), encoded by OLSU_RS00500 [Olsu_0095] or hisC [Olsu_1299].
- H(+) + H2O + dioxygen + L-tyrosine zwitterion <-> H(+) + NH4(+) + 3-(4-hydroxyphenyl)pyruvate + hydrogen peroxide in the intracellular. L-Tyrosine:oxygen oxidoreductase (deaminating) (EC 1.4.3.2), encoded by OLSU_RS00500 [Olsu_0095] or hisC [Olsu_1299].
- pyruvate + L-tyrosine zwitterion <-> 3-(4-hydroxyphenyl)pyruvate + L-alanine zwitterion in the intracellular. L-tyrosine:pyruvate aminotransferase (EC 2.6.1.58), encoded by OLSU_RS00500 [Olsu_0095] or hisC [Olsu_1299].
- H(+) + S-adenosyl-L-homocysteine + Hordenine <-> S-adenosyl-L-methionine + N-methyltyraminium in the intracellular. R03943 (EC 2.1.1.-), encoded by rlmD [Olsu_0042] or rlmD [Olsu_0834] or OLSU_RS05235 [Olsu_1044].
- 3,4-dihydroxyphenylethyleneglycol + NAD(+) <-> H(+) + NADH(2-) + 3,4-dihydroxymandelaldehyde in the intracellular. 3,4-dihydroxyphenylethyleneglycol:NAD+ oxidoreductase (EC 1.1.1.1), encoded by adhE [Olsu_0802] or MetaCyc_GHMD_681_MONOMER or MetaCyc_GHMD_1309_MONOMER.
- H(+) + NADH(2-) + (4-hydroxyphenyl)acetaldehyde <-> 2-(4-hydroxyphenyl)ethanol + NAD(+) in the intracellular. 4-Hydroxyphenylethanol:NAD+ oxidoreductase (EC 1.1.1.1, 1.1.1.90), encoded by MetaCyc_GHMD_681_MONOMER or MetaCyc_GHMD_1309_MONOMER.